One subsystem of AGORA2 Staphylococcus aureus VH221, a genome-scale metabolic model of Staphylococcus aureus VH221, version 2.01: 11 reactions and 3 genes.

reaction | equation | compartment | EC | gene rule | PMID
Cobinamide adenyltransferase | ATP + Cobinamide + H+ <-> Adenosyl cobinamide + triphosphate(5-) | cytosol | 2.5.1.17 | - | -
Adenosyl cobinamide kinase | Adenosyl cobinamide + ATP -> Adenosyl cobinamide phosphate + ADP + H+ | cytosol | 2.7.1.156 | - | -
Adenosyl cobinamide phosphate guanyltransferase | Adenosyl cobinamide phosphate + GTP + H+ -> Adenosine-GDP-cobinamide + Diphosphate | cytosol | 2.7.1.156 | - | -
Adenosylcobalamin 5-phosphate synthase | Adenosine-GDP-cobinamide + N1-(alpha-D-ribosyl)-5,6-dimethylbenzimidazole -> Adenosylcobalamin + GMP + H+ | cytosol | 3.1.3.73 | - | -
cob(I)alamin adenosyltransferase | ATP + Cob(I)alamin + H+ <-> Adenosylcobalamin + triphosphate(5-) | cytosol | 2.5.1.17 | - | -
Oxygen Independent coproporphyrinogen-III oxidase | 2 S-Adenosyl-L-methionine + Coproporphyrinogen III -> 2 CO2 + 2 5-Deoxyadenosine + 2 L-methionine + Protoporphyrinogen IX | cytosol | 1.3.99.22 | - | -
alpha-ribazole 5-phosphate phosphatase | N1-(5-Phospho-alpha-D-ribosyl)-5,6-dimethylbenzimidazole + H2O -> phosphate + N1-(alpha-D-ribosyl)-5,6-dimethylbenzimidazole | cytosol | 3.1.3.- | - | -
S adenosyl L methionine uroporphyrinogen III C methyltransferase | S-Adenosyl-L-methionine + Uroporphyrinogen III <-> S-Adenosyl-L-homocysteine + H+ + Precorrin 1 | cytosol | - | G351_RS0106270 | -
S adenosyl L methionine precorrin 1 C methyltransferase | S-Adenosyl-L-methionine + Precorrin 1 <-> S-Adenosyl-L-homocysteine + dihydrosirohydrochlorin | cytosol | - | G351_RS0106270 | -
sirohydrochlorin dehydrogenase (NAD) | dihydrosirohydrochlorin + NAD+ -> H+ + NADH + sirohydrochlorin | cytosol | 1.3.1.76, 2.1.1.107 | 1278074.4.1145_2.peg or 1278074.4.2439_1.peg | -
sirohydrochlorin ferrochelatase | Fe2+ + sirohydrochlorin -> 3 H+ + Siroheme | cytosol | 2.1.1.107, 1.3.1.76, 4.99.1.4 | - | -

Genes: G351_RS0106270, 1278074.4.1145_2.peg, 1278074.4.2439_1.peg

Subsystem: Vitamin B12 metabolism